Path2Models BMID000000140229: Histidine metabolism
Organism: Corynebacterium diphtheriae (strain VA01)
10 reactions and 22 genes.
The model assigns no subsystems; reactions are grouped by the KEGG pathway of their KEGG reaction, so a group may be only a fragment of its pathway. Arrows are two-way because the pipeline did not curate directions.

reaction | equation | compartment | EC | gene rule | PMID
1-(5-phospho-D-ribosyl)-ATP:diphosphate phospho-alpha-D-ribosyl-transferase | ATP + 5-phosphoribosyl diphosphate <=> diphosphate(3-) + 1-(5-phospho-D-ribosyl)-ATP | intracellular | 2.4.2.17 | CDVA01_1126 or MetaCyc_GHYD_1160_MONOMER | -
Phosphoribosyl-ATP pyrophosphohydrolase | H(+) + diphosphate(3-) + 1-(5-phosphoribosyl)-5'-AMP <=> 1-(5-phospho-D-ribosyl)-ATP + H2O | intracellular | 3.6.1.31 | CDVA01_1127 or MetaCyc_GHYD_1161_MONOMER | -
5-Amino-2-oxopentanoate:2-oxoglutarate aminotransferase | 3-(imidazol-4-yl)-2-oxopropyl phosphate(2-) + L-glutamate <=> L-histidinol phosphate(1-) + 2-oxoglutarate | intracellular | 2.6.1.9 | CDVA01_0133 or CDVA01_1440 or CDVA01_1541 or MetaCyc_GHYD_1478_MONOMER | -
L-Histidinol-phosphate phosphohydrolase | L-histidinol(1+) + phosphate <=> L-histidinol phosphate(1-) + H2O | intracellular | 3.1.3.15 | CDVA01_0626 or MetaCyc_GHYD_645_MONOMER | -
D-erythro-1-(Imidazol-4-yl)glycerol 3-phosphate hydro-lyase | 3-(imidazol-4-yl)-2-oxopropyl phosphate(2-) + H2O <=> D-erythro-1-(imidazol-4-yl)glycerol 3-phosphate(2-) | intracellular | 4.2.1.19 | CDVA01_1439 or MetaCyc_GHYD_1477_MONOMER | -
R04558 | H(+) + D-erythro-1-(imidazol-4-yl)glycerol 3-phosphate(2-) + 5-amino-1-(5-phospho-D-ribosyl)imidazole-4-carboxamide(2-) + L-glutamate <=> 5-[(5-phospho-1-deoxy-D-ribulos-1-ylimino)methylamino]-1-(5-phospho-D-ribosyl)imidazole-4-carboxamide + L-glutamine zwitterion | intracellular | 2.4.2.-, 4.1.3.- | CDVA01_1433 or CDVA01_1436 or MetaCyc_GHYD_1471_MONOMER or MetaCyc_GHYD_1474_MONOMER | -
N-(5'-Phospho-D-ribosylformimino)-5-amino-1- (5''-phospho-D-ribosyl)-4-imidazolecarboxamide ketol-isomerase | 1-(5-phospho-D-ribosyl)-5-[(5-phospho-D-ribosylamino)methylideneamino]imidazole-4-carboxamide(4-) <=> 5-[(5-phospho-1-deoxy-D-ribulos-1-ylimino)methylamino]-1-(5-phospho-D-ribosyl)imidazole-4-carboxamide | intracellular | 5.3.1.16 | CDVA01_1435 or MetaCyc_GHYD_1473_MONOMER | -
1-(5-phospho-D-ribosyl)-AMP 1,6-hydrolase | 1-(5-phospho-D-ribosyl)-5-[(5-phospho-D-ribosylamino)methylideneamino]imidazole-4-carboxamide(4-) <=> 1-(5-phosphoribosyl)-5'-AMP + H2O | intracellular | 3.5.4.19 | CDVA01_1432 or MetaCyc_GHYD_1470_MONOMER | -
L-histidinal:NAD+ oxidoreductase | H2O + L-histidinal + NAD(+) <=> 2 H(+) + NADH(2-) + L-histidine zwitterion | intracellular | 1.1.1.23 | CDVA01_1441 or MetaCyc_GHYD_1479_MONOMER | -
L-Histidinol:NAD+ oxidoreductase | H(+) + NADH(2-) + L-histidinal <=> L-histidinol(1+) + NAD(+) | intracellular | 1.1.1.23 | CDVA01_1441 or MetaCyc_GHYD_1479_MONOMER | -